ModelinRefCondition_pgp181_9_c (bgoli/cbmpy-dev): Pentose phosphate pathway
Organism: an organism or community that the file does not name
12 reactions.
The model file names no subsystems; reactions are grouped by the subsystem or pathway that their identifiers have in BiGG, VMH, KEGG or MetaCyc, so a group may be only a fragment of its pathway.

reaction | equation | compartment | EC | gene rule | PMID
beta-D-Glucose-6-phosphate_NADP+ 1-oxoreductase | D-Glucose 6-phosphate + NADP+ => H+ + NADPH + 6-phospho-D-glucono-1,5-lactone | cytosol | 1.1.1.363, 1.1.1.49 | - | -
6-phosphogluconolactonase | H2O + 6-phospho-D-glucono-1,5-lactone => H+ + 6-Phospho-D-gluconate | cytosol | 3.1.1.31 | - | -
phosphogluconate dehydrogenase | NADP+ + 6-Phospho-D-gluconate => CO2 + NADPH + D-Ribulose 5-phosphate | cytosol | 1.1.1.351, 1.1.1.44 | - | -
ribose-5-phosphate isomerase | alpha-D-Ribose 5-phosphate <=> D-Ribulose 5-phosphate | cytosol | 5.3.1.6 | - | -
ribulose 5-phosphate 3-epimerase | D-Ribulose 5-phosphate <=> D-Xylulose 5-phosphate | cytosol | 5.1.3.1 | - | -
transketolase | alpha-D-Ribose 5-phosphate + D-Xylulose 5-phosphate <=> Glyceraldehyde 3-phosphate + Sedoheptulose 7-phosphate | cytosol | 2.2.1.1 | - | -
transaldolase | Glyceraldehyde 3-phosphate + Sedoheptulose 7-phosphate <=> D-Erythrose 4-phosphate + D-Fructose 6-phosphate | cytosol | 2.2.1.2 | - | -
Sedoheptulose 1,7-bisphosphate D-glyceraldehyde-3-phosphate-lyase | Sedoheptulose 1,7-bisphosphate <=> D-Erythrose 4-phosphate + Dihydroxyacetone phosphate | cytosol | 4.1.2, 4.1.2.13 | - | -
transketolase(2) | D-Erythrose 4-phosphate + D-Xylulose 5-phosphate <=> Glyceraldehyde 3-phosphate + D-Fructose 6-phosphate | cytosol | 2.2.1.1 | - | -
phosphofructokinase (s7p) | ATP + Sedoheptulose 7-phosphate => ADP + H+ + Sedoheptulose 1,7-bisphosphate | cytosol | 2.7.1, 2.7.1.11 | - | -
sedoheptulose-bisphosphatase | H2O + Sedoheptulose 1,7-bisphosphate => Phosphate + Sedoheptulose 7-phosphate | cytosol | 3.1.3.11, 3.1.3.37 | - | -
glucose 6-phosphate dehydrogenase | D-Glucose 6-phosphate + NADP+ => H+ + NADPH + 6-phospho-D-glucono-1,5-lactone | cytosol | - | - | -